SRR9206349.asm1 (Gibbons-Lab/2021_microbiome_course_data): Methylglyoxal Metabolism
Organism: an organism or community that the file does not name
6 reactions and 11 genes.
The model file names no subsystems; reactions are grouped by the subsystem or pathway that their identifiers have in BiGG, VMH, KEGG or MetaCyc, so a group may be only a fragment of its pathway.

- Dihydroxyacetone phosphate -> Methylglyoxal + Phosphate in the cytosol. Methylglyoxal synthase (EC 4.2.3.3), encoded by k141_105_47 (can also be spontaneous). Rhea 17937, 17938; KEGG R01016; MetaNetX MNXR101551.
- H+ + Methylglyoxal + Nicotinamide adenine dinucleotide phosphate - reduced -> Acetol cytosol + Nicotinamide adenine dinucleotide phosphate in the cytosol. Aldose reductase (methylglyoxal) (EC 1.1.1.-), encoded by k141_108_9 or k141_110_40 or k141_137_10 or k141_145_12 or k141_168_35 or k141_174_26 or k141_79_2. Rhea 27986, 27987; KEGG R02528; MetaNetX MNXR95788.
- H+ + Methylglyoxal + Nicotinamide adenine dinucleotide - reduced -> D-Lactaldehyde + Nicotinamide adenine dinucleotide in the cytosol. D-Lactaldehyde:NAD+ 1-oxidoreductase (EC 1.1.1.78, 1.1.1.79), encoded by k141_174_26. Rhea 24528, 24529; KEGG R02527; MetaNetX MNXR101008.
- H+ + D-Lactaldehyde + Nicotinamide adenine dinucleotide - reduced <-> (R)-Propane-1,2-diol + Nicotinamide adenine dinucleotide in the cytosol. Lacaldehyde reductase (R-propane-1,2-diol forming) (EC 1.1.1.77), encoded by k141_157_206 or k141_174_26. Rhea 23872, 23873; KEGG R03080; MetaNetX MNXR95713.
- Reduced glutathione + Methylglyoxal -> (R)-S-Lactoylglutathione in the cytosol. Lactoylglutathione lyase (EC 4.4.1.5), encoded by k141_145_192. Rhea 19069, 19070; KEGG R02530; MetaNetX MNXR100355.
- H2O + (R)-S-Lactoylglutathione -> Reduced glutathione + H+ + D-Lactate in the cytosol. Hydroxyacylglutathione hydrolase (EC 3.1.2.6), encoded by k141_81_148. Rhea 25245, 25246; KEGG R01736; MetaNetX MNXR100353.